blankName (bioengtaltech/eciYali5-GEM): Glycerophospholipid metabolism
Organism: Yarrowia lipolytica CLIB122
67 reactions and 28 genes.

reaction | equation | compartment | EC | gene rule | PMID
275u: choline/ethanolaminephosphotransferase | CDP-ethanolamine [endoplasmic reticulum membrane] + diglyceride [endoplasmic reticulum membrane] + 0.757758 prot_Q6CCA9 [cytoplasm] -> CMP [endoplasmic reticulum membrane] + phosphatidylethanolamine [endoplasmic reticulum membrane] + H+_p+1 [endoplasmic reticulum membrane] | several | - | YALI0C10989g | -
2884g: PE diacylglycerol acyltransferase | phosphatidylethanolamine [endoplasmic reticulum membrane] + diglyceride [endoplasmic reticulum membrane] + 0.513153 prot_Q6C5M4 [cytoplasm] -> triglyceride [endoplasmic reticulum membrane] + 1-acylglycerophosphoethanolamine [endoplasmic reticulum membrane] | several | - | YALI0E16797g | -
859u: phosphatidylethanolamine methyltransferase | S-adenosyl-L-methionine [endoplasmic reticulum membrane] + phosphatidylethanolamine [endoplasmic reticulum membrane] + 0.273862 prot_Q6C6U9 [cytoplasm] -> S-adenosyl-L-homocysteine [endoplasmic reticulum membrane] + phosphatidyl-N-methylethanolamine [endoplasmic reticulum membrane] + H+_p+1 [endoplasmic reticulum membrane] | several | - | YALI0E06061g | -
901u: phospholipid methyltransferase | S-adenosyl-L-methionine [endoplasmic reticulum membrane] + phosphatidyl-N-methylethanolamine [endoplasmic reticulum membrane] + 0.199837 prot_Q6C649 [cytoplasm] -> S-adenosyl-L-homocysteine [endoplasmic reticulum membrane] + phosphatidyl-N,N-dimethylethanolamine [endoplasmic reticulum membrane] + H+_p+1 [endoplasmic reticulum membrane] | several | - | YALI0E12441g | -
900u: phospholipid methyltransferase | S-adenosyl-L-methionine [endoplasmic reticulum membrane] + phosphatidyl-N,N-dimethylethanolamine [endoplasmic reticulum membrane] + 0.199837 prot_Q6C649 [cytoplasm] -> S-adenosyl-L-homocysteine [endoplasmic reticulum membrane] + phosphatidylcholine [endoplasmic reticulum membrane] + H+_p+1 [endoplasmic reticulum membrane] | several | - | YALI0E12441g | -
3022g: PC phospholipase B | H2O [endoplasmic reticulum membrane] + phosphatidylcholine [endoplasmic reticulum membrane] + 0.0222437 prot_Q6CF18 [cytoplasm] -> 1-acylglycerophosphocholine [endoplasmic reticulum membrane] + fatty acid [endoplasmic reticulum membrane] + H+_p+1 [endoplasmic reticulum membrane] | several | - | YALI0B11044g | -
3030g: LPC phospholipase B | H2O [endoplasmic reticulum membrane] + 1-acylglycerophosphocholine [endoplasmic reticulum membrane] + 0.0222437 prot_Q6CF18 [cytoplasm] -> sn-glycero-3-phosphocholine [endoplasmic reticulum membrane] + fatty acid [endoplasmic reticulum membrane] + H+_p+1 [endoplasmic reticulum membrane] | several | - | YALI0B11044g | -
257: CDP-diacylglycerol synthase | CTP [endoplasmic reticulum membrane] + H+_p+1 [endoplasmic reticulum membrane] + phosphatidate [endoplasmic reticulum membrane] + 0.119138 prot_Q6C5X0 [cytoplasm] -> CDP-diacylglycerol [endoplasmic reticulum membrane] + diphosphate [endoplasmic reticulum membrane] | several | - | YALI0E14443g | -
257_REV: CDP-diacylglycerol synthase (reversible) | CDP-diacylglycerol [endoplasmic reticulum membrane] + diphosphate [endoplasmic reticulum membrane] + 1.56826 prot_Q6C5X0 [cytoplasm] -> CTP [endoplasmic reticulum membrane] + H+_p+1 [endoplasmic reticulum membrane] + phosphatidate [endoplasmic reticulum membrane] | several | - | YALI0E14443g | -
875u: phosphatidylinositol synthase | myo-inositol [endoplasmic reticulum membrane] + CDP-diacylglycerol [endoplasmic reticulum membrane] + 1.64013 prot_Q6C104 [cytoplasm] -> CMP [endoplasmic reticulum membrane] + 1-phosphatidyl-1D-myo-inositol [endoplasmic reticulum membrane] + H+_p+1 [endoplasmic reticulum membrane] | several | - | YALI0F20328g | -
880u: PS synthase | L-serine [endoplasmic reticulum membrane] + CDP-diacylglycerol [endoplasmic reticulum membrane] + 0.535436 prot_Q6C9T5 [cytoplasm] -> CMP [endoplasmic reticulum membrane] + phosphatidyl-L-serine [endoplasmic reticulum membrane] + H+_p+1 [endoplasmic reticulum membrane] | several | - | YALI0D08514g | -
277u: cholinephosphotransferase | CDP-choline [endoplasmic reticulum membrane] + diglyceride [endoplasmic reticulum membrane] + 0.830399 prot_Q6CCA9 [cytoplasm] -> CMP [endoplasmic reticulum membrane] + phosphatidylcholine [endoplasmic reticulum membrane] + H+_p+1 [endoplasmic reticulum membrane] | several | - | YALI0C10989g | -
3034g_EXP_1: PC phospholipase B | H2O [cell envelope] + phosphatidylcholine [cell envelope] + 0.00978312 prot_Q6C5Q6 [cytoplasm] -> 1-acylglycerophosphocholine [cell envelope] + fatty acid [cell envelope] + H+_p+1 [cell envelope] | several | - | YALI0E16060g | -
3042g_EXP_1: LPC phospholipase B | H2O [cell envelope] + 1-acylglycerophosphocholine [cell envelope] + 0.00978312 prot_Q6C5Q6 [cytoplasm] -> sn-glycero-3-phosphocholine [cell envelope] + fatty acid [cell envelope] + H+_p+1 [cell envelope] | several | - | YALI0E16060g | -
3042g_EXP_2: LPC phospholipase B | H2O [cell envelope] + 1-acylglycerophosphocholine [cell envelope] + 0.00884121 prot_Q6C9U9 [cytoplasm] -> sn-glycero-3-phosphocholine [cell envelope] + fatty acid [cell envelope] + H+_p+1 [cell envelope] | several | - | YALI0D08206g | -
3042g_EXP_3: LPC phospholipase B | H2O [cell envelope] + 1-acylglycerophosphocholine [cell envelope] + 0.00857286 prot_B5FVA8 [cytoplasm] -> sn-glycero-3-phosphocholine [cell envelope] + fatty acid [cell envelope] + H+_p+1 [cell envelope] | several | - | YALI0B01771g | -
3042g_EXP_4: LPC phospholipase B | H2O [cell envelope] + 1-acylglycerophosphocholine [cell envelope] + 0.00863066 prot_Q6C4Z3 [cytoplasm] -> sn-glycero-3-phosphocholine [cell envelope] + fatty acid [cell envelope] + H+_p+1 [cell envelope] | several | - | YALI0E22462g | -
3034g_EXP_2: PC phospholipase B | H2O [cell envelope] + phosphatidylcholine [cell envelope] + 0.00884121 prot_Q6C9U9 [cytoplasm] -> 1-acylglycerophosphocholine [cell envelope] + fatty acid [cell envelope] + H+_p+1 [cell envelope] | several | - | YALI0D08206g | -
3034g_EXP_3: PC phospholipase B | H2O [cell envelope] + phosphatidylcholine [cell envelope] + 0.00857286 prot_B5FVA8 [cytoplasm] -> 1-acylglycerophosphocholine [cell envelope] + fatty acid [cell envelope] + H+_p+1 [cell envelope] | several | - | YALI0B01771g | -
3034g_EXP_4: PC phospholipase B | H2O [cell envelope] + phosphatidylcholine [cell envelope] + 0.00863066 prot_Q6C4Z3 [cytoplasm] -> 1-acylglycerophosphocholine [cell envelope] + fatty acid [cell envelope] + H+_p+1 [cell envelope] | several | - | YALI0E22462g | -
3046g_EXP_1: PE phospholipase B | H2O [cell envelope] + phosphatidylethanolamine [cell envelope] + 0.315709 prot_Q6C5Q6 [cytoplasm] -> fatty acid [cell envelope] + 1-acylglycerophosphoethanolamine [cell envelope] + H+_p+1 [cell envelope] | several | - | YALI0E16060g | -
3054g_EXP_1: LPE phospholipase B | H2O [cell envelope] + 1-acylglycerophosphoethanolamine [cell envelope] + 0.00978312 prot_Q6C5Q6 [cytoplasm] -> fatty acid [cell envelope] + sn-glycero-3-phosphoethanolamine [cell envelope] + H+_p+1 [cell envelope] | several | - | YALI0E16060g | -
3054g_EXP_2: LPE phospholipase B | H2O [cell envelope] + 1-acylglycerophosphoethanolamine [cell envelope] + 0.00884121 prot_Q6C9U9 [cytoplasm] -> fatty acid [cell envelope] + sn-glycero-3-phosphoethanolamine [cell envelope] + H+_p+1 [cell envelope] | several | - | YALI0D08206g | -
3054g_EXP_3: LPE phospholipase B | H2O [cell envelope] + 1-acylglycerophosphoethanolamine [cell envelope] + 0.00857286 prot_B5FVA8 [cytoplasm] -> fatty acid [cell envelope] + sn-glycero-3-phosphoethanolamine [cell envelope] + H+_p+1 [cell envelope] | several | - | YALI0B01771g | -
3054g_EXP_4: LPE phospholipase B | H2O [cell envelope] + 1-acylglycerophosphoethanolamine [cell envelope] + 0.00863066 prot_Q6C4Z3 [cytoplasm] -> fatty acid [cell envelope] + sn-glycero-3-phosphoethanolamine [cell envelope] + H+_p+1 [cell envelope] | several | - | YALI0E22462g | -
3046g_EXP_2: PE phospholipase B | H2O [cell envelope] + phosphatidylethanolamine [cell envelope] + 0.0682324 prot_Q6C9U9 [cytoplasm] -> fatty acid [cell envelope] + 1-acylglycerophosphoethanolamine [cell envelope] + H+_p+1 [cell envelope] | several | - | YALI0D08206g | -
3046g_EXP_3: PE phospholipase B | H2O [cell envelope] + phosphatidylethanolamine [cell envelope] + 1.61152 prot_B5FVA8 [cytoplasm] -> fatty acid [cell envelope] + 1-acylglycerophosphoethanolamine [cell envelope] + H+_p+1 [cell envelope] | several | - | YALI0B01771g | -
3046g_EXP_4: PE phospholipase B | H2O [cell envelope] + phosphatidylethanolamine [cell envelope] + 0.0418064 prot_Q6C4Z3 [cytoplasm] -> fatty acid [cell envelope] + 1-acylglycerophosphoethanolamine [cell envelope] + H+_p+1 [cell envelope] | several | - | YALI0E22462g | -
3058g_EXP_1: PS phospholipase B | H2O [cell envelope] + phosphatidyl-L-serine [cell envelope] + 0.00978312 prot_Q6C5Q6 [cytoplasm] -> fatty acid [cell envelope] + 1-acylglycerophosphoserine [cell envelope] + H+_p+1 [cell envelope] | several | - | YALI0E16060g | -
3066g_EXP_1: LPS phospholipase B | H2O [cell envelope] + 1-acylglycerophosphoserine [cell envelope] + 0.00978312 prot_Q6C5Q6 [cytoplasm] -> fatty acid [cell envelope] + sn-glycero-3-phosphoserine [cell envelope] + H+_p+1 [cell envelope] | several | - | YALI0E16060g | -
3066g_EXP_2: LPS phospholipase B | H2O [cell envelope] + 1-acylglycerophosphoserine [cell envelope] + 0.00884121 prot_Q6C9U9 [cytoplasm] -> fatty acid [cell envelope] + sn-glycero-3-phosphoserine [cell envelope] + H+_p+1 [cell envelope] | several | - | YALI0D08206g | -
3066g_EXP_3: LPS phospholipase B | H2O [cell envelope] + 1-acylglycerophosphoserine [cell envelope] + 0.00857286 prot_B5FVA8 [cytoplasm] -> fatty acid [cell envelope] + sn-glycero-3-phosphoserine [cell envelope] + H+_p+1 [cell envelope] | several | - | YALI0B01771g | -
3066g_EXP_4: LPS phospholipase B | H2O [cell envelope] + 1-acylglycerophosphoserine [cell envelope] + 0.00863066 prot_Q6C4Z3 [cytoplasm] -> fatty acid [cell envelope] + sn-glycero-3-phosphoserine [cell envelope] + H+_p+1 [cell envelope] | several | - | YALI0E22462g | -
3058g_EXP_2: PS phospholipase B | H2O [cell envelope] + phosphatidyl-L-serine [cell envelope] + 0.00884121 prot_Q6C9U9 [cytoplasm] -> fatty acid [cell envelope] + 1-acylglycerophosphoserine [cell envelope] + H+_p+1 [cell envelope] | several | - | YALI0D08206g | -
3058g_EXP_3: PS phospholipase B | H2O [cell envelope] + phosphatidyl-L-serine [cell envelope] + 0.00857286 prot_B5FVA8 [cytoplasm] -> fatty acid [cell envelope] + 1-acylglycerophosphoserine [cell envelope] + H+_p+1 [cell envelope] | several | - | YALI0B01771g | -
3058g_EXP_4: PS phospholipase B | H2O [cell envelope] + phosphatidyl-L-serine [cell envelope] + 0.00863066 prot_Q6C4Z3 [cytoplasm] -> fatty acid [cell envelope] + 1-acylglycerophosphoserine [cell envelope] + H+_p+1 [cell envelope] | several | - | YALI0E22462g | -
3078g_EXP_1: LPI phospholipase B | H2O [cell envelope] + 1-acylglycerophosphoinositol [cell envelope] + 0.00978312 prot_Q6C5Q6 [cytoplasm] -> 1-(sn-glycero-3-phospho)-1D-myo-inositol [cell envelope] + fatty acid [cell envelope] + H+_p+1 [cell envelope] | several | - | YALI0E16060g | -
3078g_EXP_2: LPI phospholipase B | H2O [cell envelope] + 1-acylglycerophosphoinositol [cell envelope] + 0.00884121 prot_Q6C9U9 [cytoplasm] -> 1-(sn-glycero-3-phospho)-1D-myo-inositol [cell envelope] + fatty acid [cell envelope] + H+_p+1 [cell envelope] | several | - | YALI0D08206g | -
3078g_EXP_3: LPI phospholipase B | H2O [cell envelope] + 1-acylglycerophosphoinositol [cell envelope] + 0.00857286 prot_B5FVA8 [cytoplasm] -> 1-(sn-glycero-3-phospho)-1D-myo-inositol [cell envelope] + fatty acid [cell envelope] + H+_p+1 [cell envelope] | several | - | YALI0B01771g | -
3078g_EXP_4: LPI phospholipase B | H2O [cell envelope] + 1-acylglycerophosphoinositol [cell envelope] + 0.00863066 prot_Q6C4Z3 [cytoplasm] -> 1-(sn-glycero-3-phospho)-1D-myo-inositol [cell envelope] + fatty acid [cell envelope] + H+_p+1 [cell envelope] | several | - | YALI0E22462g | -
3104g: PC phospholipase D | H2O [cell envelope] + phosphatidylcholine [cell envelope] + 62.3889 prot_Q6C5D8 [cytoplasm] -> choline [cell envelope] + phosphatidate [cell envelope] + H+_p+1 [cell envelope] | several | - | YALI0E18898g | -
368: ethanolamine kinase | ATP + ethanolamine + 0.330698 prot_Q6C5L9 -> H+_p+1 + ADP + O-phosphoethanolamine | cytoplasm | - | YALI0E16907g | -
274: choline phosphate cytididyltransferase | H+_p+1 + choline phosphate + CTP + 0.352586 prot_Q6C8N4 -> diphosphate + CDP-choline | cytoplasm | - | YALI0D18271g | -
491: glycerol-3-phosphate dehydrogenase (NAD) | H+_p+1 + NADH + dihydroxyacetone phosphate + 0.0309537 prot_Q9UVF4 -> NAD + glycerol 3-phosphate | cytoplasm | - | YALI0B02948g | -
885: phosphoethanolamine cytidyltransferase | H+_p+1 + CTP + O-phosphoethanolamine + 0.330887 prot_Q6CCV0 -> diphosphate + CDP-ethanolamine | cytoplasm | - | YALI0C06303g | -
493: glycerol-3-phosphate/dihydroxyacetone phosphate acyltransferase | acyl-CoA [endoplasmic reticulum membrane] + dihydroxyacetone phosphate [endoplasmic reticulum membrane] + 9.29631 prot_Q6CDI7 [cytoplasm] -> CoA [endoplasmic reticulum membrane] + acylglycerone phosphate [endoplasmic reticulum membrane] | several | - | YALI0C00209g | -
494: glycerol-3-phosphate/dihydroxyacetone phosphate acyltransferase | acyl-CoA [lipid particle] + dihydroxyacetone phosphate [lipid particle] + 9.29631 prot_Q6CDI7 [cytoplasm] -> acylglycerone phosphate [lipid particle] + CoA [lipid particle] | several | - | YALI0C00209g | -
495: glycerol-3-phosphate/dihydroxyacetone phosphate acyltransferase | acyl-CoA [endoplasmic reticulum membrane] + glycerol 3-phosphate [endoplasmic reticulum membrane] + 10.9063 prot_Q6CDI7 [cytoplasm] -> CoA [endoplasmic reticulum membrane] + 1-acyl-sn-glycerol 3-phosphate [endoplasmic reticulum membrane] | several | - | YALI0C00209g | -
497: glycerophosphodiester phosphodiesterase (glycerophosphocholine) | H2O + sn-glycero-3-phosphocholine + 37.5752 prot_Q6C3R1 -> H+_p+1 + choline + glycerol 3-phosphate | cytoplasm | - | YALI0E32791g | -
273: choline kinase | ATP + choline + 0.271337 prot_Q6C5L9 -> H+_p+1 + ADP + choline phosphate | cytoplasm | - | YALI0E16907g | -
878: phosphatidylserine decarboxylase | H+_p+1 [Golgi membrane] + phosphatidyl-L-serine [Golgi membrane] + 0.100252 prot_Q6CAE7 [cytoplasm] -> CO2 [Golgi membrane] + phosphatidylethanolamine [Golgi membrane] | several | - | YALI0D03480g | -
879: phosphatidylserine decarboxylase | H+_p+1 [vacuolar membrane] + phosphatidyl-L-serine [vacuolar membrane] + 0.100252 prot_Q6CAE7 [cytoplasm] -> CO2 [vacuolar membrane] + phosphatidylethanolamine [vacuolar membrane] | several | - | YALI0D03480g | -
899u: phospholipase D | H2O [cell envelope] + phosphatidylcholine [cell envelope] + 62.3889 prot_Q6C5D8 [cytoplasm] -> choline [cell envelope] + phosphatidate [cell envelope] + H+_p+1 [cell envelope] | several | - | YALI0E18898g | -
251u: cardiolipin synthase | phosphatidylglycerol [mitochondrial membrane] + CDP-diacylglycerol [mitochondrial membrane] + 63.2912 prot_Q6C0K8 [cytoplasm] -> CMP [mitochondrial membrane] + cardiolipin [mitochondrial membrane] + H+_p+1 [mitochondrial membrane] | several | - | YALI0F23837g | -
2584g: CL phospholipase | H2O [mitochondrial membrane] + cardiolipin [mitochondrial membrane] + 0.000971456 prot_Q6C8Q4 [cytoplasm] -> monolysocardiolipin [mitochondrial membrane] + fatty acid [mitochondrial membrane] + H+_p+1 [mitochondrial membrane] | several | - | YALI0D17842g | -
2620g: MLCL:PC acyltransferase | monolysocardiolipin [mitochondrial membrane] + phosphatidylcholine [mitochondrial membrane] + 0.86101 prot_Q6CBZ7 [cytoplasm] -> cardiolipin [mitochondrial membrane] + 1-acylglycerophosphocholine [mitochondrial membrane] | several | - | YALI0C14036g | -
2620g_REV: MLCL:PC acyltransferase (reversible) | cardiolipin [mitochondrial membrane] + 1-acylglycerophosphocholine [mitochondrial membrane] + 0.86101 prot_Q6CBZ7 [cytoplasm] -> monolysocardiolipin [mitochondrial membrane] + phosphatidylcholine [mitochondrial membrane] | several | - | YALI0C14036g | -
2812g: lysoPC acyltransferase, mitochondrial membrane | 1-acylglycerophosphocholine [mitochondrial membrane] + acyl-CoA [mitochondrial membrane] + 0.780944 prot_standard [cytoplasm] -> phosphatidylcholine [mitochondrial membrane] + CoA [mitochondrial membrane] | several | - | - | -
710: lysophosphatidylcholine acyltransferase | 1-acylglycerophosphocholine [mitochondrial membrane] + acyl-CoA [mitochondrial membrane] + 0.780944 prot_standard [cytoplasm] -> phosphatidylcholine [mitochondrial membrane] + CoA [mitochondrial membrane] | several | - | - | -
258: CDP-diacylglycerol synthase | CTP [mitochondrial membrane] + H+_p+1 [mitochondrial membrane] + phosphatidate [mitochondrial membrane] + 0.119138 prot_Q6C5X0 [cytoplasm] -> CDP-diacylglycerol [mitochondrial membrane] + diphosphate [mitochondrial membrane] | several | - | YALI0E14443g | -
258_REV: CDP-diacylglycerol synthase (reversible) | CDP-diacylglycerol [mitochondrial membrane] + diphosphate [mitochondrial membrane] + 1.56826 prot_Q6C5X0 [cytoplasm] -> CTP [mitochondrial membrane] + H+_p+1 [mitochondrial membrane] + phosphatidate [mitochondrial membrane] | several | - | YALI0E14443g | -
877: phosphatidylserine decarboxylase | H+_p+1 [mitochondrial membrane] + phosphatidyl-L-serine [mitochondrial membrane] + 0.0475894 prot_Q6C893 [cytoplasm] -> CO2 [mitochondrial membrane] + phosphatidylethanolamine [mitochondrial membrane] | several | - | YALI0D21604g | -
860u: phosphatidylglycerolphosphate synthase | glycerol 3-phosphate [mitochondrial membrane] + CDP-diacylglycerol [mitochondrial membrane] + 0.219659 prot_Q6C5Y3 [cytoplasm] -> CMP [mitochondrial membrane] + 3-(3-sn-phosphatidyl)-sn-glycerol 1-phosphate [mitochondrial membrane] + H+_p+1 [mitochondrial membrane] | several | - | YALI0E14102g | -
2542g: PGP phosphatase | H2O [mitochondrial membrane] + 3-(3-sn-phosphatidyl)-sn-glycerol 1-phosphate [mitochondrial membrane] + 0.248299 prot_Q6CH12 [cytoplasm] -> phosphate [mitochondrial membrane] + phosphatidylglycerol [mitochondrial membrane] | several | - | YALI0A14157g | -
3098g: PG phospholipase C | H2O [mitochondrial membrane] + phosphatidylglycerol [mitochondrial membrane] + 0.460503 prot_Q6C2F9 [cytoplasm] -> glycerol 3-phosphate [mitochondrial membrane] + diglyceride [mitochondrial membrane] + H+_p+1 [mitochondrial membrane] | several | - | YALI0F08217g | -
490: glycerol-3-phosphate dehydrogenase (fad) | FAD [mitochondrion] + glycerol 3-phosphate [mitochondrion] + 0.00695607 prot_Q6CEQ0 [cytoplasm] -> dihydroxyacetone phosphate [mitochondrion] + FADH2 [mitochondrion] | several | - | YALI0B13970g | -
492: glycerol-3-phosphate dehydrogenase (NAD) | H+_p+1 [mitochondrion] + NADH [mitochondrion] + dihydroxyacetone phosphate [mitochondrion] + 0.0309537 prot_Q9UVF4 [cytoplasm] -> NAD [mitochondrion] + glycerol 3-phosphate [mitochondrion] | several | - | YALI0B02948g | -

Genes: YALI0F23837g, YALI0A14157g, YALI0E14443g, YALI0D17842g, YALI0C14036g, YALI0E16907g, YALI0D18271g, YALI0C10989g, YALI0E16797g, YALI0B11044g, YALI0E16060g, YALI0D08206g, YALI0B01771g, YALI0E22462g, YALI0F08217g, YALI0E18898g, YALI0B13970g, YALI0B02948g, YALI0C00209g, YALI0E32791g, YALI0E06061g, YALI0E14102g, YALI0F20328g, YALI0D21604g, YALI0D03480g, YALI0D08514g, YALI0C06303g, YALI0E12441g